One subsystem of Pseudomonas_SEED_model (davidarturolr/BCOM4102), a genome-scale metabolic model of an organism or community that the file does not name: 7 reactions and 12 genes.
The model file names no subsystems; reactions are grouped by the subsystem or pathway that their identifiers have in BiGG, VMH, KEGG or MetaCyc, so a group may be only a fragment of its pathway.

reaction | equation | compartment | EC | gene rule | PMID
Palmitoyl-CoA:retinol O-acyltransferase | Palmitoyl-CoA + Retinol <=> CoA + Retinol palmitate | cytosol_0 | 2.3.1.76 | fig|6666666.757260.peg.212 | -
beta-Carotene:oxygen 15,15'-oxidoreductase (bond-cleaving) | O2 + beta-Carotene <=> 2 Retinal | cytosol_0 | 1.13.11.63, 1.14.99.36 | fig|6666666.757260.peg.745 | -
Retinol:NAD+ oxidoreductase | NAD + Retinol <=> NADH + H+ + Retinal | cytosol_0 | 1.1.1.1, 1.1.1.105 | fig|6666666.757260.peg.707 or fig|6666666.757260.peg.4942 or fig|6666666.757260.peg.1723 or fig|6666666.757260.peg.1511 or fig|6666666.757260.peg.2826 or fig|6666666.757260.peg.2222 or fig|6666666.757260.peg.4944 or fig|6666666.757260.peg.3443 or fig|6666666.757260.peg.1127 | -
retinal:NAD+ oxidoreductase | H2O + NAD + Retinal <=> NADH + 2 H+ + Tretin M | cytosol_0 | 1.2.1.36 | fig|6666666.757260.peg.2535 | -
Acyl-CoA:retinol O-acyltransferase | Retinol + Acyl-CoA <=> CoA + H+ + Retinyl ester | cytosol_0 | 2.3.1.76 | fig|6666666.757260.peg.212 | -
Palmitoyl-CoA:retinol O-acyltransferase | Palmitoyl-CoA + 11-cis-Retinol <=> CoA + 11-cis-Retinyl palmitate | cytosol_0 | 2.3.1.76 | fig|6666666.757260.peg.212 | -
retinal:NAD+ oxidoreductase | H2O + NAD + 9-cis-Retinal <=> NADH + 2 H+ + 9-cis-Retinoic acid | cytosol_0 | 1.2.1.36 | fig|6666666.757260.peg.2535 | -

Genes: fig|6666666.757260.peg.212, fig|6666666.757260.peg.745, fig|6666666.757260.peg.707, fig|6666666.757260.peg.4942, fig|6666666.757260.peg.1723, fig|6666666.757260.peg.1511, fig|6666666.757260.peg.2826, fig|6666666.757260.peg.2222, fig|6666666.757260.peg.4944, fig|6666666.757260.peg.3443, fig|6666666.757260.peg.1127, fig|6666666.757260.peg.2535

Subsystem: Retinol metabolism